Cardiolipin Biosynthesis CL(22:6(4Z,7Z,10Z,13Z,16Z,19Z)/22:5(7Z,10Z,13Z,16Z,19Z)/22:6(4Z,7Z,10Z,13Z,16Z,19Z)/18:0) (SMP0342650)

Organism: Mus musculus
Category: Metabolite Pathway / Metabolic

Summary
Cardiolipin (CL) is an important component of the inner mitochondrial membrane where it constitutes about 20% of the total lipid composition. It is essential for the optimal function of numerous enzymes that are involved in mitochondrial energy metabolism (Wikipedia). Cardiolipin biosynthesis occurs mainly in the mitochondria, but there also exists an alternative synthesis route for CDP-diacylglycerol that takes place in the endoplasmic reticulum. This second route may supplement this pathway. All membrane-localized enzymes are coloured dark green in the image. First, dihydroxyacetone phosphate (or glycerone phosphate) from glycolysis is used by the cytosolic enzyme glycerol-3-phosphate dehydrogenase [NAD(+)] to synthesize sn-glycerol 3-phosphate. Second, the mitochondrial outer membrane enzyme glycerol-3-phosphate acyltransferase esterifies an acyl-group to the sn-1 position of sn-glycerol 3-phosphate to form 1-acyl-sn-glycerol 3-phosphate (lysophosphatidic acid or LPA). Third, the enzyme 1-acyl-sn-glycerol-3-phosphate acyltransferase converts LPA into phosphatidic acid (PA or 1,2-diacyl-sn-glycerol 3-phosphate) by esterifying an acyl-group to the sn-2 position of the glycerol backbone. PA is then transferred to the inner mitochondrial membrane to continue cardiolipin synthesis. Fourth, magnesium-dependent phosphatidate cytidylyltransferase catalyzes the conversion of PA into CDP-diacylglycerol. Fifth, CDP-diacylglycerol--glycerol-3-phosphate 3-phosphatidyltransferase synthesizes phosphatidylglycerophosphate (PGP). Sixth, phosphatidylglycerophosphatase and protein-tyrosine phosphatase dephosphorylates PGP to form phosphatidylglycerol (PG). Last, cardiolipin synthase catalyzes the synthesis of cardiolipin by transferring a phosphatidyl group from a second CDP-diacylglycerol to PG. It requires a divalent metal cation cofactor.

References
PMID 3027100, PMID 3755721, PMID 3015943, PMID 1721057, PMID 16682971, PMID 16141072